A KEGG organism pathway
Organism: Xanthomonas citri pv. citri mf20 (Prokaryotes > Bacteria > other Gammaproteobacteria > Xanthomonas)
The steps and any description are KEGG's general ones. This genome's genes are matched to them by orthology.

Reaction sequence 1 (genes listed for only part of it):
(1) D-Glyceraldehyde 3-phosphate + Pyruvate <=> 1-Deoxy-D-xylulose 5-phosphate. Pyruvate + D-Glyceraldehyde 3-phosphate <=> 1-Deoxy-D-xylulose 5-phosphate + CO2 (R05636, EC 2.2.1.7). Catalysed by 1-deoxy-D-xylulose-5-phosphate synthase: J172_02737.
(2) 1-Deoxy-D-xylulose 5-phosphate => 2-C-Methyl-D-erythritol 4-phosphate. 2-C-Methyl-D-erythritol 4-phosphate + NADP+ <=> 1-Deoxy-D-xylulose 5-phosphate + NADPH + H+ (R05688, EC 1.1.1.267). Catalysed by 1-deoxy-D-xylulose-5-phosphate reductoisomerase: J172_01552.
(3) 2-C-Methyl-D-erythritol 4-phosphate => 4-(Cytidine 5'-diphospho)-2-C-methyl-D-erythritol. 2-C-Methyl-D-erythritol 4-phosphate + CTP <=> 4-(Cytidine 5'-diphospho)-2-C-methyl-D-erythritol + Diphosphate (R05633, EC 2.7.7.60). Catalysed by 2-C-methyl-D-erythritol 4-phosphate cytidylyltransferase: J172_01866.
(4) 4-(Cytidine 5'-diphospho)-2-C-methyl-D-erythritol => 2-Phospho-4-(cytidine 5'-diphospho)-2-C-methyl-D-erythritol. 4-(Cytidine 5'-diphospho)-2-C-methyl-D-erythritol + ATP <=> 2-Phospho-4-(cytidine 5'-diphospho)-2-C-methyl-D-erythritol + ADP (R05634, EC 2.7.1.148). Catalysed by 4-diphosphocytidyl-2-C-methyl-D-erythritol kinase: J172_01065.
(5) 2-Phospho-4-(cytidine 5'-diphospho)-2-C-methyl-D-erythritol => 2-C-Methyl-D-erythritol 2,4-cyclodiphosphate. 2-Phospho-4-(cytidine 5'-diphospho)-2-C-methyl-D-erythritol <=> 2-C-Methyl-D-erythritol 2,4-cyclodiphosphate + CMP (R05637, EC 4.6.1.12). Catalysed by 2-C-methyl-D-erythritol 2,4-cyclodiphosphate synthase: J172_01867.
(6) 2-C-Methyl-D-erythritol 2,4-cyclodiphosphate => 1-Hydroxy-2-methyl-2-butenyl 4-diphosphate. 2-C-Methyl-D-erythritol 2,4-cyclodiphosphate + 2 Reduced ferredoxin <=> 1-Hydroxy-2-methyl-2-butenyl 4-diphosphate + H2O + 2 Oxidized ferredoxin (R08689, EC 1.17.7.1). Catalysed by (E)-4-hydroxy-3-methylbut-2-enyl-diphosphate synthase: J172_01946. Alternatively: 1-Hydroxy-2-methyl-2-butenyl 4-diphosphate + H2O + Oxidized flavodoxin <=> 2-C-Methyl-D-erythritol 2,4-cyclodiphosphate + Reduced flavodoxin (R10859, EC 1.17.7.3). Catalysed by (E)-4-hydroxy-3-methylbut-2-enyl-diphosphate synthase: J172_01946.
(7) 1-Hydroxy-2-methyl-2-butenyl 4-diphosphate => Isopentenyl diphosphate. 1-Hydroxy-2-methyl-2-butenyl 4-diphosphate + 2 Reduced ferredoxin + 2 H+ <=> Isopentenyl diphosphate + 2 Oxidized ferredoxin + H2O (R05884, EC 1.17.7.4). Catalysed by 4-hydroxy-3-methylbut-2-en-1-yl diphosphate reductase: J172_01389.
(8) Isopentenyl diphosphate <=> Dimethylallyl diphosphate. Reaction R01123. No gene is listed for this step.

Reaction sequence 2 (genes listed for only part of it):
(1) Dimethylallyl diphosphate + Isopentenyl diphosphate => Geranyl diphosphate. Dimethylallyl diphosphate + Isopentenyl diphosphate <=> Diphosphate + Geranyl diphosphate (R01658, EC 2.5.1.1). Catalysed by farnesyl diphosphate synthase: J172_02935.
(2) Geranyl diphosphate + Isopentenyl diphosphate => trans,trans-Farnesyl diphosphate. Geranyl diphosphate + Isopentenyl diphosphate <=> Diphosphate + trans,trans-Farnesyl diphosphate (R02003, EC 2.5.1.10). Catalysed by farnesyl diphosphate synthase: J172_02935.
(3) trans,trans-Farnesyl diphosphate + Isopentenyl diphosphate => Geranylgeranyl diphosphate. Reaction R02061. No gene is listed for this step.

Further reactions:
* Acetyl-CoA <=> Acetoacetyl-CoA. 2 Acetyl-CoA <=> CoA + Acetoacetyl-CoA (R00238, EC 2.3.1.9). Catalysed by acetyl-CoA C-acetyltransferase: J172_00321, J172_01484.
* 1-Hydroxy-2-methyl-2-butenyl 4-diphosphate => Dimethylallyl diphosphate. Dimethylallyl diphosphate + 2 Oxidized ferredoxin + H2O <=> 1-Hydroxy-2-methyl-2-butenyl 4-diphosphate + 2 Reduced ferredoxin + 2 H+ (R08210, EC 1.17.7.4). Catalysed by 4-hydroxy-3-methylbut-2-en-1-yl diphosphate reductase: J172_01389.
* trans,trans-Farnesyl diphosphate => di-trans,poly-cis-Undecaprenyl diphosphate. trans,trans-Farnesyl diphosphate + 8 Isopentenyl diphosphate <=> di-trans,poly-cis-Undecaprenyl diphosphate + 8 Diphosphate (R06447, EC 2.5.1.31). Catalysed by undecaprenyl diphosphate synthase: J172_01554.
* trans,trans-Farnesyl diphosphate => all-trans-Octaprenyl diphosphate. trans,trans-Farnesyl diphosphate + 5 Isopentenyl diphosphate <=> all-trans-Octaprenyl diphosphate + 5 Diphosphate (R09248, EC 2.5.1.90). Catalysed by octaprenyl-diphosphate synthase: J172_03082.

The pathway described above: Terpenoid backbone biosynthesis - Xanthomonas citri pv. citri mf20
KEGG pathway xcf00900
Class: Metabolism > Metabolism of terpenoids and polyketides
